Selenocompound metabolism in Streptococcus uberis (strain ATCC BAA-854 / 0140J)
Subsystem of Path2Models BMID000000141797, a genome-scale metabolic model of Streptococcus uberis (strain ATCC BAA-854 / 0140J). It holds 6 reactions and 7 genes.
The model assigns no subsystems; reactions are grouped by the KEGG pathway of their KEGG reaction, so a group may be only a fragment of its pathway. Arrows are two-way because the pipeline did not curate directions.

1. Hydrogen selenide:NADP+ oxidoreductase (MNXR15372_i), EC 1.8.1.2, 1.8.1.9
   2 H(+) + 3 H2O + 3 NADP(+) + hydrogen selenide <-> 5 H(+) + selenous acid + 3 NADPH  (intracellular)
   Genes: SUB0745 or SUB1412

2. Selenomethionine:tRNAMet ligase (AMP-forming) (MNXR59708_i), EC 6.1.1.10
   diphosphate(3-) + AMP + Sem-tRNA(Met) <-> L-selenomethionine + ATP + tRNA(Met)  (intracellular)
   Genes: SUBp02

3. L-selenocysteine selenide-lyase (L-alanine-forming) (MNXR57189_i), EC 4.4.1.16
   H(+) + L-alanine zwitterion + an oxidized electron acceptor + hydrogen selenide <-> AH2 + L-selenocysteine zwitterion  (intracellular)
   Genes: SUB0345 or MetaCyc_GJ7D_382_MONOMER or MetaCyc_GJ7D_889_MONOMER

4. Se-methyl-L-selenocysteine methaneselenol-lyase (deaminating; pyruvate-forming) (MNXR61123_i), EC 4.4.1.16
   H2O + Se-methyl-L-selenocysteine zwitterion <-> NH4(+) + pyruvate + methylselenol  (intracellular)
   Genes: SUB0345

5. methaneselenol:NADP+ oxidoreductase (MNXR61128_i), EC 1.8.1.9
   2 H2O + 2 NADP(+) + methylselenol <-> 2 H(+) + Methylselenic acid + 2 NADPH  (intracellular)
   Genes: SUB0745 or SUB1412

6. Selenocystathionine L-homocysteine-lyase (deaminating) (MNXR15847_i), EC 4.4.1.8
   2 H(+) + NH4(+) + pyruvate + selenohomocysteine <-> 2 H(+) + L-selenocystathionine + H2O  (intracellular)
   Genes: SUB0427